Path2Models BMID000000141036: Nitrogen metabolism
Organism: Nocardia cyriacigeorgica (strain GUH-2)
15 reactions and 31 genes.
The model assigns no subsystems; reactions are grouped by the KEGG pathway of their KEGG reaction, so a group may be only a fragment of its pathway. Arrows are two-way because the pipeline did not curate directions.

1. L-Glutamate:ammonia ligase (ADP-forming), EC 6.3.1.2
   H(+) + L-glutamine zwitterion + ADP + phosphate <-> NH4(+) + ATP + L-glutamate  (intracellular)
   Genes: NOCYR_1727 or NOCYR_1738 or NOCYR_3021 or NOCYR_4223

2. L-Glutamate:NADP+ oxidoreductase (transaminating), EC 1.4.1.13
   H(+) + 2-oxoglutarate + L-glutamine zwitterion + NADPH <-> NADP(+) + 2 L-glutamate  (intracellular)
   Genes: NOCYR_0046 or NOCYR_0047 or NOCYR_0204 or NOCYR_1317 or NOCYR_2699 or NOCYR_2801 or NOCYR_0377 or NOCYR_1821

3. L-glutamate:NAD+ oxidoreductase (transaminating), EC 1.4.1.14
   H(+) + NADH(2-) + 2-oxoglutarate + L-glutamine zwitterion <-> NAD(+) + 2 L-glutamate  (intracellular)
   Genes: NOCYR_0046 or NOCYR_0047 or NOCYR_0204 or NOCYR_1317 or NOCYR_2699 or NOCYR_2801 or NOCYR_0377 or NOCYR_1821

4. L-glutamate:NAD+ oxidoreductase (deaminating), EC 1.4.1.2, 1.4.1.3, 1.4.1.4
   H2O + NAD(+) + L-glutamate <-> H(+) + NADH(2-) + NH4(+) + 2-oxoglutarate  (intracellular)
   Genes: NOCYR_0204 or NOCYR_1317 or NOCYR_2699 or NOCYR_2801 or NOCYR_0046 or NOCYR_0047

5. L-Glutamate:NADP+ oxidoreductase (deaminating), EC 1.4.1.13, 1.4.1.2, 1.4.1.3, 1.4.1.4
   H2O + NADP(+) + L-glutamate <-> H(+) + NH4(+) + 2-oxoglutarate + NADPH  (intracellular)
   Genes: NOCYR_2699 or NOCYR_2801 or NOCYR_0046 or NOCYR_0047 or NOCYR_0204 or NOCYR_1317

6. NIRBD-RXN.c, EC 1.6.6.-, 1.7.1.4
   5 H(+) + 3 NADH(2-) + nitrite <-> NH4(+) + 2 H2O + 3 NAD(+)  (intracellular)
   Genes: NOCYR_4287 or NOCYR_4288

7. nitrite:NAD+ oxidoreductase, EC 1.17.3.2, 1.7.1.1, 1.7.1.2
   H(+) + NADH(2-) + nitrate <-> nitrite + H2O + NAD(+)  (intracellular)
   Genes: NOCYR_2523 or NOCYR_2524 or NOCYR_2525 or NOCYR_2939 or NOCYR_2940 or NOCYR_2942 or NOCYR_2943 or NOCYR_4273 or NOCYR_4274 or NOCYR_4275 or NOCYR_4276

8. nitrite:acceptor oxidoreductase, EC 1.7.99.4
   nitrite + H2O + an oxidized electron acceptor <-> nitrate + AH2  (intracellular)
   Genes: NOCYR_2523 or NOCYR_2524 or NOCYR_2525 or NOCYR_2939 or NOCYR_2940 or NOCYR_2942 or NOCYR_2943 or NOCYR_4273 or NOCYR_4274 or NOCYR_4275 or NOCYR_4276

9. nitrite:ferredoxin oxidoreductase, EC 1.7.7.2
   nitrite + 2 oxidized ferredoxin + H2O <-> 2 reduced ferredoxin + nitrate  (intracellular)
   Genes: NOCYR_2523 or NOCYR_2524 or NOCYR_2525 or NOCYR_2939 or NOCYR_2940 or NOCYR_2942 or NOCYR_2943 or NOCYR_4273 or NOCYR_4274 or NOCYR_4275 or NOCYR_4276

10. Ammonia:ferredoxin oxidoreductase, EC 1.7.7.1
   7 H(+) + nitrite + 6 reduced ferredoxin <-> NH4(+) + 6 oxidized ferredoxin + 2 H2O  (intracellular)
   Genes: NOCYR_4287 or NOCYR_4288

11. Nitrite reductase (NAD(P)H), EC 1.7.1.4
   5 H(+) + nitrite + 3 NADPH <-> NH4(+) + 2 H2O + 3 NADP(+)  (intracellular)
   Genes: NOCYR_4287 or NOCYR_4288

12. nitrite:NADP+ oxidoreductase, EC 1.7.1.1, 1.7.1.2, 1.7.1.3
   H(+) + nitrate + NADPH <-> nitrite + H2O + NADP(+)  (intracellular)
   Genes: NOCYR_2523 or NOCYR_2524 or NOCYR_2525 or NOCYR_2939 or NOCYR_2940 or NOCYR_2942 or NOCYR_2943 or NOCYR_4273 or NOCYR_4274 or NOCYR_4275 or NOCYR_4276

13. ethylnitronate:oxygen 2-oxidoreductase (nitrite-forming), EC 1.13.12.16
   H(+) + nitrite + H2O + flavin mononucleotide + acetaldehyde <-> FMNH2 + nitroethane + dioxygen  (intracellular)
   Genes: NOCYR_0748 or NOCYR_2256 or NOCYR_4569 or NOCYR_5483

14. ammonia:ferricytochrome-c oxidoreductase, EC 1.7.2.2
   6 H(+) + nitrite + 6 ferrocytochrome c <-> NH4(+) + 2 H2O + 6 ferricytochrome c  (intracellular)
   Genes: NOCYR_4287 or NOCYR_4288

15. carbonate hydro-lyase (carbon-dioxide-forming), EC 1.6.5.4, 4.2.1.1
   H(+) + bicarbonate <-> CO(2) + H2O  (intracellular)
   Genes: NOCYR_0439 or NOCYR_3613